# Ubiquinone and other terpenoid-quinone biosynthesis - Bacillus velezensis UCMB5036
KEGG pathway baml00130
Organism: Bacillus velezensis UCMB5036 (Prokaryotes > Bacteria > Bacilli > Bacillus)
Genes are placed on KEGG's reference pathway by orthology. The organism may not use every step.
Class: Metabolism > Metabolism of cofactors and vitamins

Ubiquinone (UQ), also called coenzyme Q, and plastoquinone (PQ) are electron carriers in oxidative phosphorylation and photosynthesis, respectively. The quinoid nucleus of ubiquinone is derived from the shikimate pathway; 4-hydroxybenzoate is directly formed from chorismate in bacteria, while it can be formed from either chorismate or tyrosine in yeast. The following biosynthesis of terpenoid moiety involves reactions of prenylation, decarboxylation, and three hydroxylations alternating with three methylations. The order of these reactions are somewhat different between bacteria and yeast. Phylloquinone (vitamin K1), menaquinone (vitamin K2), and tocopherol (vitamin E) are fat-soluble vitamins. Phylloquinone is a compound present in all photosynthetic plants serving as a cofactor for photosystem I-mediated electron transport. Menaquinone is an obligatory component of the electron-transfer pathway in bacteria.

[Menaquinone biosynthesis, chorismate (+ polyprenyl-PP) => menaquinol (module M00116, complete in this genome)]
1. Chorismate <=> Isochorismate (R01717, EC 5.4.4.2). Catalysed by isochorismate synthase: dhbC (BAM5036_2820); menaquinone-specific isochorismate synthase: menF (BAM5036_2715).
2. Isochorismate => 2-Succinyl-5-enolpyruvyl-6-hydroxy-3-cyclohexene-1-carboxylate. Isochorismate + 2-Oxoglutarate <=> 2-Succinyl-5-enolpyruvyl-6-hydroxy-3-cyclohexene-1-carboxylate + CO2 (R08165, EC 2.2.1.9). Catalysed by 2-succinyl-5-enolpyruvyl-6-hydroxy-3-cyclohexene-1-carboxylate synthase: menD (BAM5036_2714).
3. 2-Succinyl-5-enolpyruvyl-6-hydroxy-3-cyclohexene-1-carboxylate => (1R,6R)-6-Hydroxy-2-succinylcyclohexa-2,4-diene-1-carboxylate. 2-Succinyl-5-enolpyruvyl-6-hydroxy-3-cyclohexene-1-carboxylate <=> (1R,6R)-6-Hydroxy-2-succinylcyclohexa-2,4-diene-1-carboxylate + Pyruvate (R08166, EC 4.2.99.20). Catalysed by 2-succinyl-6-hydroxy-2,4-cyclohexadiene-1-carboxylate synthase: menH (BAM5036_2713).
4. (1R,6R)-6-Hydroxy-2-succinylcyclohexa-2,4-diene-1-carboxylate => 2-Succinylbenzoate. 2-Succinylbenzoate + H2O <=> (1R,6R)-6-Hydroxy-2-succinylcyclohexa-2,4-diene-1-carboxylate (R04031, EC 4.2.1.113). Catalysed by o-succinylbenzoate synthase: menC (BAM5036_2710).
5. 2-Succinylbenzoate => 2-Succinylbenzoyl-CoA. ATP + 2-Succinylbenzoate + CoA <=> AMP + Diphosphate + 2-Succinylbenzoyl-CoA (R04030, EC 6.2.1.26). Catalysed by o-succinylbenzoate---CoA ligase: menE (BAM5036_2711).
6. 2-Succinylbenzoyl-CoA <=> 1,4-Dihydroxy-2-naphthoyl-CoA. 2-Succinylbenzoyl-CoA <=> 1,4-Dihydroxy-2-naphthoyl-CoA + H2O (R07263, EC 4.1.3.36). Catalysed by naphthoate synthase: menB (BAM5036_2712).
7. 1,4-Dihydroxy-2-naphthoyl-CoA => 1,4-Dihydroxy-2-naphthoate. 1,4-Dihydroxy-2-naphthoyl-CoA + H2O <=> 1,4-Dihydroxy-2-naphthoate + CoA (R07262, EC 3.1.2.28). Catalysed by 1,4-dihydroxy-2-naphthoyl-CoA hydrolase: yuxO (BAM5036_2790).
8. 1,4-Dihydroxy-2-naphthoate + all-trans-Polyprenyl diphosphate => Demethylmenaquinol. all-trans-Polyprenyl diphosphate + 1,4-Dihydroxy-2-naphthoate <=> Demethylmenaquinol + Diphosphate + CO2 (R10757, EC 2.5.1.74). Catalysed by 1,4-dihydroxy-2-naphthoate polyprenyltransferase: menA (BAM5036_3490).
9. Demethylmenaquinol => Menaquinol. Demethylmenaquinol + S-Adenosyl-L-methionine <=> Menaquinol + S-Adenosyl-L-homocysteine (R09736, EC 2.1.1.163). Catalysed by demethylmenaquinone methyltransferase / 2-methoxy-6-polyprenyl-1,4-benzoquinol methylase: menH (BAM5036_2018).

[Further reactions]
2-Methoxy-6-all-trans-polyprenyl-1,4-benzoquinol => 5-Methoxy-2-methyl-3-(all-trans-polyprenyl)benzene-1,4-diol. S-Adenosyl-L-methionine + 2-Methoxy-6-all-trans-polyprenyl-1,4-benzoquinol <=> S-Adenosyl-L-homocysteine + 5-Methoxy-2-methyl-3-(all-trans-polyprenyl)benzene-1,4-diol (R09737, EC 2.1.1.201). Catalysed by demethylmenaquinone methyltransferase / 2-methoxy-6-polyprenyl-1,4-benzoquinol methylase: menH.
4-Hydroxy-3-polyprenylbenzoate => 2-Polyprenylphenol. 2-Polyprenylphenol + CO2 <=> 4-Hydroxy-3-polyprenylbenzoate (R04985, EC 4.1.1.98). Catalysed by flavin prenyltransferase: bsdB (BAM5036_0339).
Phylloquinone => Phylloquinol. Phylloquinone + NADH + H+ <=> Phylloquinol + NAD+ (R03816, EC 1.6.5.2). Catalysed by NAD(P)H dehydrogenase (quinone): ydeQ (BAM5036_0756); NAD(P)H dehydrogenase (quinone): yhcB (BAM5036_0832).
Menaquinone => Menaquinol. Menaquinone + H+ + NADH <=> Menaquinol + NAD+ (R02964, EC 1.6.5.2). Catalysed by NAD(P)H dehydrogenase (quinone): ydeQ; NAD(P)H dehydrogenase (quinone): yhcB.
2-Polyprenyl-6-methoxy-1,4-benzoquinone + S-Adenosyl-L-methionine <=> 2-Polyprenyl-3-methyl-6-methoxy-1,4-benzoquinone + S-Adenosyl-L-homocysteine (R08774). Catalysed by demethylmenaquinone methyltransferase / 2-methoxy-6-polyprenyl-1,4-benzoquinol methylase: menH.

[Compounds on the reference map, across all species]
L-Tyrosine; 4-Hydroxybenzoate; p-Coumaroyl-CoA; Chorismate; Geranyl diphosphate; Geranylgeranyl diphosphate; Ubiquinol; trans-Cinnamate; Homogentisate; 4-Coumarate; Menaquinone; Isochorismate; 3-(4-Hydroxyphenyl)pyruvate; Phylloquinone; alpha-Tocopherol; gamma-Tocopherol; 2-Succinylbenzoate; 4-Hydroxybenzoyl-CoA; 2-Succinylbenzoyl-CoA; Phylloquinol; 1,4-Dihydroxy-2-naphthoate; (R)-3-(4-Hydroxyphenyl)lactate; 4-(beta-D-Glucosyloxy)benzoate; all-trans-Nonaprenyl diphosphate; Phytyl diphosphate; 2-Polyprenylphenol; (1R,6R)-6-Hydroxy-2-succinylcyclohexa-2,4-diene-1-carboxylate; Menaquinol; all-trans-Polyprenyl diphosphate; 4-Hydroxy-3-polyprenylbenzoate; Vitamin K1 epoxide; Spirodilactone; Geranylhydroquinone; 2-Phytyl-1,4-naphthoquinone; delta-Tocopherol; beta-Tocopherol; alpha-Tocotrienol; beta-Tocotrienol; gamma-Tocotrienol; delta-Tocotrienol; 1,4-Dihydroxy-2-naphthoyl-CoA; 2-Methyl-6-phytylquinol; 2,3-Dimethyl-5-phytylquinol; 2-Succinyl-5-enolpyruvyl-6-hydroxy-3-cyclohexene-1-carboxylate; Plastoquinol-9; Futalosine; Dehypoxanthine futalosine; Cyclic dehypoxanthine futalosine; 1,4-Dihydroxy-6-naphthoate; Shikonin; 2-Polyprenyl-6-hydroxyphenol; 2-Polyprenyl-6-methoxyphenol; 3,4-Dihydroxy-5-polyprenylbenzoate; 3-Methoxy-4-hydroxy-5-polyprenylbenzoate; 2-Methyl-6-solanyl-1,4-benzoquinol; Geranyl-hydroxybenzoate; 3''-Hydroxy-geranylhydroquinone; Deoxyshikonin; Dihydroechinofuran; Dihydroshikonofuran; Demethylmenaquinol; 2-Methoxy-6-all-trans-polyprenyl-1,4-benzoquinol; 5-Methoxy-2-methyl-3-(all-trans-polyprenyl)benzene-1,4-diol; 2,3-Epoxymenaquinone; 6-Geranylgeranyl-2-methylbenzene-1,4-diol; 6-Geranylgeranyl-2,3-dimethylbenzene-1,4-diol; 3-[(1-Carboxyvinyl)oxy]benzoate; 6-Amino-6-deoxyfutalosine; Demethylphylloquinol; 3-Demethylubiquinol; 2-Carboxy-1,4-naphthoquinone

[Modules complete in this genome]
Menaquinone biosynthesis, chorismate (+ polyprenyl-PP) => menaquinol (M00116)

[Related pathways]
Oxidative phosphorylation; Phenylalanine, tyrosine and tryptophan biosynthesis; Terpenoid backbone biosynthesis
